One subsystem of . (ModelSEED/MicrobiomeNotebooks), a genome-scale metabolic model of an organism or community that the file does not name: 14 reactions and 15 genes.
The model file names no subsystems; reactions are grouped by the subsystem or pathway that their identifiers have in BiGG, VMH, KEGG or MetaCyc, so a group may be only a fragment of its pathway.

1. ATP:D-ribose 5-phosphotransferase, EC 2.7.1.15
   ATP + D-Ribose -> ADP + H+ + ribose-5-phosphate  (cytosol)
   Genes: MHBJAE_02480

2. D-ribose-5-phosphate aldose-ketose-isomerase, EC 5.3.1.6
   ribose-5-phosphate <-> D-Ribulose5-phosphate  (cytosol)
   Genes: MHBJAE_21190 or MHBJAE_10490

3. D-Ribulose-5-phosphate 3-epimerase, EC 5.1.3.1
   D-Ribulose5-phosphate <-> D-Xylulose5-phosphate  (cytosol)
   Genes: MHBJAE_00270

4. Sedoheptulose-7-phosphate:D-glyceraldehyde-3-phosphate glycolaldehyde transferase, EC 2.2.1.1
   Glyceraldehyde3-phosphate + Sedoheptulose7-phosphate <-> ribose-5-phosphate + D-Xylulose5-phosphate  (cytosol)
   Genes: MHBJAE_10495

5. ATP:D-ribose-5-phosphate diphosphotransferase, EC 2.7.6.1
   ATP + ribose-5-phosphate <-> AMP + H+ + PRPP  (cytosol)
   Genes: MHBJAE_14460 or MHBJAE_22175

6. D-Ribose 1,5-phosphomutase, EC 5.4.2.2, 5.4.2.7
   Ribose 1-phosphate <-> ribose-5-phosphate  (cytosol)
   Genes: MHBJAE_09710

7. ATP:2-dehydro-3-deoxy-D-gluconate 6-phosphotransferase, EC 2.7.1.178, 2.7.1.45
   ATP + 2-keto-3-deoxygluconate -> ADP + H+ + 2-Keto-3-deoxy-6-phosphogluconate  (cytosol)
   Genes: MHBJAE_17200

8. 2-dehydro-3-deoxy-D-gluconate-6-phosphate D-glyceraldehyde-3-phosphate-lyase, EC 4.1.2.-, 4.1.2.14
   2-Keto-3-deoxy-6-phosphogluconate -> Pyruvate + Glyceraldehyde3-phosphate  (cytosol)
   Genes: MHBJAE_17195

9. 2-dehydro-3-deoxy-D-gluconate D-glyceraldehyde-lyase (pyruvate-forming), EC 4.1.2.-, 4.1.2.51
   2-keto-3-deoxygluconate <-> Pyruvate + D-Glyceraldehyde  (cytosol)
   Genes: MHBJAE_17195

10. sedoheptulose-7-phosphate:D-glyceraldehyde-3-phosphate glyceronetransferase, EC 2.2.1.2
   Glyceraldehyde3-phosphate + Sedoheptulose7-phosphate <-> D-fructose-6-phosphate + D-Erythrose4-phosphate  (cytosol)
   Genes: MHBJAE_19040

11. 2-deoxy-D-ribose-5-phosphate acetaldehyde-lyase (D-glyceraldehyde-3-phosphate-forming), EC 4.1.2.4
   deoxyribose-5-phosphate <-> Acetaldehyde + Glyceraldehyde3-phosphate  (cytosol)
   Genes: MHBJAE_04025

12. 6-Phospho-D-glucono-1,5-lactone lactonohydrolase, EC 3.1.1.31
   H2O + 6-phospho-D-glucono-1-5-lactone -> H+ + 6-Phospho-D-gluconate  (cytosol)
   Genes: MHBJAE_11535 or MHBJAE_08425 or MHBJAE_11535

13. 6-Phospho-D-gluconate:NADP+ 2-oxidoreductase (decarboxylating), EC 1.1.1.351, 1.1.1.44
   NADP + 6-Phospho-D-gluconate -> NADPH + CO2 + D-Ribulose5-phosphate  (cytosol)
   Genes: MHBJAE_11525

14. Deoxyribokinase, EC 2.7.1.15
   ADP + H+ + deoxyribose-5-phosphate <-> ATP + Thyminose  (cytosol)
   Genes: MHBJAE_02480

Subsystem: Pentose phosphate pathway